A KEGG organism pathway
Organism: Companilactobacillus futsaii (Prokaryotes > Bacteria > Bacilli > Companilactobacillus)
The steps and any description are KEGG's general ones. This genome's genes are matched to them by orthology.

Reactions:
2-Hydroxymuconate <=> gamma-Oxalocrotonate (R03966, EC 5.3.2.6). Catalysed by 4-oxalocrotonate tautomerase: FG051_06170.
Acetaldehyde => Acetyl-CoA. Acetaldehyde + CoA + NAD+ <=> Acetyl-CoA + NADH + H+ (R00228, EC 1.2.1.10). Catalysed by acetaldehyde dehydrogenase / alcohol dehydrogenase: adhE (FG051_08780).
2-Hydroxy-5-methyl-cis,cis-muconate <=> 2-Oxo-5-methyl-cis-muconate (R05389, EC 5.3.2.6). Catalysed by 4-oxalocrotonate tautomerase: FG051_06170.
4-Methylbenzyl alcohol => p-Tolualdehyde. 4-Methylbenzyl alcohol + NAD+ <=> p-Tolualdehyde + NADH + H+ (R05282, EC 1.1.1.90). Catalysed by aryl-alcohol dehydrogenase: FG051_06790.
2-Methylbenzyl alcohol => 2-Methylbenzaldehyde. 2-Methylbenzyl alcohol + NAD+ <=> 2-Methylbenzaldehyde + NADH + H+ (R05348, EC 1.1.1.90). Catalysed by aryl-alcohol dehydrogenase: FG051_06790.
3-Methylbenzyl alcohol => 3-Methylbenzaldehyde. 3-Methylbenzyl alcohol + NAD+ <=> 3-Methylbenzaldehyde + NADH + H+ (R05347, EC 1.1.1.90). Catalysed by aryl-alcohol dehydrogenase: FG051_06790.
Benzyl alcohol => Benzaldehyde. Benzyl alcohol + NAD+ <=> Benzaldehyde + NADH + H+ (R01763, EC 1.1.1.90). Catalysed by aryl-alcohol dehydrogenase: FG051_06790.
2-Carboxy-2,5-dihydro-5-oxofuran-2-acetate => 2-Oxo-2,3-dihydrofuran-5-acetate. 2-Carboxy-2,5-dihydro-5-oxofuran-2-acetate <=> 2-Oxo-2,3-dihydrofuran-5-acetate + CO2 (R03470, EC 4.1.1.44). Catalysed by 4-carboxymuconolactone decarboxylase: FG051_01535, FG051_01545.
1-Hydroxymethylnaphthalene => 1-Naphthaldehyde. 1-Hydroxymethylnaphthalene + NAD+ <=> 1-Naphthaldehyde + NADH + H+ (R06917, EC 1.1.1.1). Catalysed by acetaldehyde dehydrogenase / alcohol dehydrogenase: adhE.
(2-Naphthyl)methanol => 2-Naphthaldehyde. (2-Naphthyl)methanol + NAD+ <=> 2-Naphthaldehyde + NADH + H+ (R06927, EC 1.1.1.1). Catalysed by acetaldehyde dehydrogenase / alcohol dehydrogenase: adhE.

This pathway is Degradation of aromatic compounds - Companilactobacillus futsaii.
KEGG pathway lft01220
Class: Pathway map

Microorganisms are known to be capable of degrading diverse chemical substances including man-made chemicals in the environment that are mostly aromatic compounds. This diagram illustrates combination patterns of reaction modules for biodegradation of aromatic compounds, consisting of three main types of ring dihydroxylation modules, followed by meta- or ortho-cleavage modules, together with an optional preprocessing module for converting methyl group to carboxyl group on the aromatic ring.
